Merged_Matrix_Aarash_Sampling (opencobra/cobratoolbox): Reactions with no subsystem (part 78 of 165)
Organism: Escherichia coli str. K-12 substr. MG1655
21493 reactions and 207 genes.

reaction | equation | compartment | EC | gene rule | PMID
tl_elo_b3735_5_rib1 | 880 EF-G.GTP + 100 EF-Tu.GTP.ala1-tRNA + 35 EF-Tu.GTP.ala2-tRNA + 50 EF-Tu.GTP.arg1-tRNA + 5 EF-Tu.GTP.argX-tRNA + 30 EF-Tu.GTP.asn1-tRNA + 45 EF-Tu.GTP.asp1-tRNA + 10 EF-Tu.GTP.cysT-tRNA + 25 EF-Tu.GTP.gln1-tRNA + 20 EF-Tu.GTP.gln2-tRNA + 85 EF-Tu.GTP.glu1-tRNA + 40 EF-Tu.GTP.gly1-tRNA + 10 EF-Tu.GTP.hisR-tRNA + 50 EF-Tu.GTP.ile1-tRNA + 40 EF-Tu.GTP.leu1-tRNA + 5 EF-Tu.GTP.leu2-tRNA + 45 EF-Tu.GTP.leuU-tRNA + 40 EF-Tu.GTP.lys1-tRNA + 30 EF-Tu.GTP.met1-tRNA + 30 EF-Tu.GTP.phe1-tRNA + 5 EF-Tu.GTP.pro1-tRNA + 5 EF-Tu.GTP.proL-tRNA + 5 EF-Tu.GTP.proM-tRNA + 5 EF-Tu.GTP.ser1-tRNA + 25 EF-Tu.GTP.ser2-tRNA + 5 EF-Tu.GTP.ser3-tRNA + 5 EF-Tu.GTP.serT-tRNA + 20 EF-Tu.GTP.serV-tRNA + 10 EF-Tu.GTP.thr1-tRNA + 10 EF-Tu.GTP.thr3-tRNA + 5 EF-Tu.GTP.trpT-tRNA + 5 EF-Tu.GTP.tyr1-tRNA + 35 EF-Tu.GTP.val1-tRNA + 20 EF-Tu.GTP.val2-tRNA + 25 EF-Tu.GTP.val3-tRNA + 4400 mg2 + rib_ini_b3735_5 → rib_70_elo1_b3735_5_cplx | several | - | - | -
tl_elo_b3735_5_rib2 | 875 H2O + rib_70_elo1_b3735_5_cplx → 875 EF-G.GDP + 875 EF-Tu.GDP + 100 ala1_tRNA + 35 ala2_tRNA + 50 arg1_tRNA + 5 argX_tRNA + 30 asn1_tRNA + 45 asp1_tRNA + 10 cysT_tRNA + 5 fmet_tRNA + 25 gln1_tRNA + 20 gln2_tRNA + 85 glu1_tRNA + 40 gly1_tRNA + 1750 H+ + 10 hisR_tRNA + 50 ile1_tRNA + 40 leu1_tRNA + 5 leu2_tRNA + 45 leuU_tRNA + 40 lys1_tRNA + 30 met1_tRNA + 4400 mg2 + 30 phe1_tRNA + 1750 Phosphate + 5 pro1_tRNA + 5 proL_tRNA + 5 proM_tRNA + rib_70_elo2_b3735_5_cplx + 5 ser1_tRNA + 20 ser2_tRNA + 5 ser3_tRNA + 5 serT_tRNA + 20 serV_tRNA + 10 thr1_tRNA + 10 thr3_tRNA + 5 trpT_tRNA + 5 tyr1_tRNA + 35 val1_tRNA + 20 val2_tRNA + 25 val3_tRNA | several | - | - | -
tl_elo_b3736_1_rib1 | 155 EF-G.GTP + 23 EF-Tu.GTP.ala1-tRNA + 8 EF-Tu.GTP.ala2-tRNA + 10 EF-Tu.GTP.arg1-tRNA + 4 EF-Tu.GTP.asn1-tRNA + 8 EF-Tu.GTP.asp1-tRNA + EF-Tu.GTP.cysT-tRNA + 8 EF-Tu.GTP.gln1-tRNA + 2 EF-Tu.GTP.gln2-tRNA + 18 EF-Tu.GTP.glu1-tRNA + 3 EF-Tu.GTP.gly1-tRNA + EF-Tu.GTP.hisR-tRNA + 13 EF-Tu.GTP.ile1-tRNA + 7 EF-Tu.GTP.leu1-tRNA + 6 EF-Tu.GTP.leuU-tRNA + EF-Tu.GTP.leuZ-tRNA + 15 EF-Tu.GTP.lys1-tRNA + 2 EF-Tu.GTP.met1-tRNA + 3 EF-Tu.GTP.phe1-tRNA + EF-Tu.GTP.pro1-tRNA + EF-Tu.GTP.proM-tRNA + 2 EF-Tu.GTP.ser1-tRNA + EF-Tu.GTP.ser3-tRNA + 2 EF-Tu.GTP.serV-tRNA + EF-Tu.GTP.thr1-tRNA + EF-Tu.GTP.thr2-tRNA + EF-Tu.GTP.thrU-tRNA + EF-Tu.GTP.trpT-tRNA + EF-Tu.GTP.tyr1-tRNA + 5 EF-Tu.GTP.val1-tRNA + 2 EF-Tu.GTP.val2-tRNA + 3 EF-Tu.GTP.val3-tRNA + 775 mg2 + rib_ini_b3736_1 → rib_70_elo1_b3736_1_cplx | several | - | - | -
tl_elo_b3736_1_rib2 | 154 H2O + rib_70_elo1_b3736_1_cplx → 154 EF-G.GDP + 154 EF-Tu.GDP + 23 ala1_tRNA + 8 ala2_tRNA + 10 arg1_tRNA + 4 asn1_tRNA + 8 asp1_tRNA + cysT_tRNA + fmet_tRNA + 8 gln1_tRNA + 2 gln2_tRNA + 18 glu1_tRNA + 3 gly1_tRNA + 308 H+ + hisR_tRNA + 13 ile1_tRNA + 6 leu1_tRNA + 6 leuU_tRNA + leuZ_tRNA + 15 lys1_tRNA + 2 met1_tRNA + 775 mg2 + 3 phe1_tRNA + 308 Phosphate + pro1_tRNA + proM_tRNA + rib_70_elo2_b3736_1_cplx + 2 ser1_tRNA + ser3_tRNA + 2 serV_tRNA + thr1_tRNA + thr2_tRNA + thrU_tRNA + trpT_tRNA + tyr1_tRNA + 5 val1_tRNA + 2 val2_tRNA + 3 val3_tRNA | several | - | - | -
tl_elo_b3736_4_rib1 | 620 EF-G.GTP + 92 EF-Tu.GTP.ala1-tRNA + 32 EF-Tu.GTP.ala2-tRNA + 40 EF-Tu.GTP.arg1-tRNA + 16 EF-Tu.GTP.asn1-tRNA + 32 EF-Tu.GTP.asp1-tRNA + 4 EF-Tu.GTP.cysT-tRNA + 32 EF-Tu.GTP.gln1-tRNA + 8 EF-Tu.GTP.gln2-tRNA + 72 EF-Tu.GTP.glu1-tRNA + 12 EF-Tu.GTP.gly1-tRNA + 4 EF-Tu.GTP.hisR-tRNA + 52 EF-Tu.GTP.ile1-tRNA + 28 EF-Tu.GTP.leu1-tRNA + 24 EF-Tu.GTP.leuU-tRNA + 4 EF-Tu.GTP.leuZ-tRNA + 60 EF-Tu.GTP.lys1-tRNA + 8 EF-Tu.GTP.met1-tRNA + 12 EF-Tu.GTP.phe1-tRNA + 4 EF-Tu.GTP.pro1-tRNA + 4 EF-Tu.GTP.proM-tRNA + 8 EF-Tu.GTP.ser1-tRNA + 4 EF-Tu.GTP.ser3-tRNA + 8 EF-Tu.GTP.serV-tRNA + 4 EF-Tu.GTP.thr1-tRNA + 4 EF-Tu.GTP.thr2-tRNA + 4 EF-Tu.GTP.thrU-tRNA + 4 EF-Tu.GTP.trpT-tRNA + 4 EF-Tu.GTP.tyr1-tRNA + 20 EF-Tu.GTP.val1-tRNA + 8 EF-Tu.GTP.val2-tRNA + 12 EF-Tu.GTP.val3-tRNA + 3100 mg2 + rib_ini_b3736_4 → rib_70_elo1_b3736_4_cplx | several | - | - | -
tl_elo_b3736_4_rib2 | 616 H2O + rib_70_elo1_b3736_4_cplx → 616 EF-G.GDP + 616 EF-Tu.GDP + 92 ala1_tRNA + 32 ala2_tRNA + 40 arg1_tRNA + 16 asn1_tRNA + 32 asp1_tRNA + 4 cysT_tRNA + 4 fmet_tRNA + 32 gln1_tRNA + 8 gln2_tRNA + 72 glu1_tRNA + 12 gly1_tRNA + 1232 H+ + 4 hisR_tRNA + 52 ile1_tRNA + 24 leu1_tRNA + 24 leuU_tRNA + 4 leuZ_tRNA + 60 lys1_tRNA + 8 met1_tRNA + 3100 mg2 + 12 phe1_tRNA + 1232 Phosphate + 4 pro1_tRNA + 4 proM_tRNA + rib_70_elo2_b3736_4_cplx + 8 ser1_tRNA + 4 ser3_tRNA + 8 serV_tRNA + 4 thr1_tRNA + 4 thr2_tRNA + 4 thrU_tRNA + 4 trpT_tRNA + 4 tyr1_tRNA + 20 val1_tRNA + 8 val2_tRNA + 12 val3_tRNA | several | - | - | -
tl_elo_b3736_9_rib1 | 1395 EF-G.GTP + 207 EF-Tu.GTP.ala1-tRNA + 72 EF-Tu.GTP.ala2-tRNA + 90 EF-Tu.GTP.arg1-tRNA + 36 EF-Tu.GTP.asn1-tRNA + 72 EF-Tu.GTP.asp1-tRNA + 9 EF-Tu.GTP.cysT-tRNA + 72 EF-Tu.GTP.gln1-tRNA + 18 EF-Tu.GTP.gln2-tRNA + 162 EF-Tu.GTP.glu1-tRNA + 27 EF-Tu.GTP.gly1-tRNA + 9 EF-Tu.GTP.hisR-tRNA + 117 EF-Tu.GTP.ile1-tRNA + 63 EF-Tu.GTP.leu1-tRNA + 54 EF-Tu.GTP.leuU-tRNA + 9 EF-Tu.GTP.leuZ-tRNA + 135 EF-Tu.GTP.lys1-tRNA + 18 EF-Tu.GTP.met1-tRNA + 27 EF-Tu.GTP.phe1-tRNA + 9 EF-Tu.GTP.pro1-tRNA + 9 EF-Tu.GTP.proM-tRNA + 18 EF-Tu.GTP.ser1-tRNA + 9 EF-Tu.GTP.ser3-tRNA + 18 EF-Tu.GTP.serV-tRNA + 9 EF-Tu.GTP.thr1-tRNA + 9 EF-Tu.GTP.thr2-tRNA + 9 EF-Tu.GTP.thrU-tRNA + 9 EF-Tu.GTP.trpT-tRNA + 9 EF-Tu.GTP.tyr1-tRNA + 45 EF-Tu.GTP.val1-tRNA + 18 EF-Tu.GTP.val2-tRNA + 27 EF-Tu.GTP.val3-tRNA + 6975 mg2 + rib_ini_b3736_9 → rib_70_elo1_b3736_9_cplx | several | - | - | -
tl_elo_b3736_9_rib2 | 1386 H2O + rib_70_elo1_b3736_9_cplx → 1386 EF-G.GDP + 1386 EF-Tu.GDP + 207 ala1_tRNA + 72 ala2_tRNA + 90 arg1_tRNA + 36 asn1_tRNA + 72 asp1_tRNA + 9 cysT_tRNA + 9 fmet_tRNA + 72 gln1_tRNA + 18 gln2_tRNA + 162 glu1_tRNA + 27 gly1_tRNA + 2772 H+ + 9 hisR_tRNA + 117 ile1_tRNA + 54 leu1_tRNA + 54 leuU_tRNA + 9 leuZ_tRNA + 135 lys1_tRNA + 18 met1_tRNA + 6975 mg2 + 27 phe1_tRNA + 2772 Phosphate + 9 pro1_tRNA + 9 proM_tRNA + rib_70_elo2_b3736_9_cplx + 18 ser1_tRNA + 9 ser3_tRNA + 18 serV_tRNA + 9 thr1_tRNA + 9 thr2_tRNA + 9 thrU_tRNA + 9 trpT_tRNA + 9 tyr1_tRNA + 45 val1_tRNA + 18 val2_tRNA + 27 val3_tRNA | several | - | - | -
tl_elo_b3737_1_rib1 | 78 EF-G.GTP + 12 EF-Tu.GTP.ala1-tRNA + EF-Tu.GTP.ala2-tRNA + 2 EF-Tu.GTP.arg1-tRNA + 2 EF-Tu.GTP.asn1-tRNA + 3 EF-Tu.GTP.asp1-tRNA + EF-Tu.GTP.gln1-tRNA + EF-Tu.GTP.gln2-tRNA + 2 EF-Tu.GTP.glu1-tRNA + 9 EF-Tu.GTP.gly1-tRNA + EF-Tu.GTP.glyU-tRNA + 8 EF-Tu.GTP.ile1-tRNA + 11 EF-Tu.GTP.leu1-tRNA + EF-Tu.GTP.leuU-tRNA + EF-Tu.GTP.lys1-tRNA + 7 EF-Tu.GTP.met1-tRNA + 4 EF-Tu.GTP.phe1-tRNA + EF-Tu.GTP.pro1-tRNA + 2 EF-Tu.GTP.pro2-tRNA + EF-Tu.GTP.thr2-tRNA + 2 EF-Tu.GTP.tyr1-tRNA + 4 EF-Tu.GTP.val1-tRNA + EF-Tu.GTP.val2-tRNA + EF-Tu.GTP.val3-tRNA + 390 mg2 + rib_ini_b3737_1 → rib_70_elo1_b3737_1_cplx | several | - | - | -
tl_elo_b3737_1_rib2 | 77 H2O + rib_70_elo1_b3737_1_cplx → 77 EF-G.GDP + 77 EF-Tu.GDP + 11 ala1_tRNA + ala2_tRNA + 2 arg1_tRNA + 2 asn1_tRNA + 3 asp1_tRNA + fmet_tRNA + gln1_tRNA + gln2_tRNA + 2 glu1_tRNA + 9 gly1_tRNA + glyU_tRNA + 154 H+ + 8 ile1_tRNA + 11 leu1_tRNA + leuU_tRNA + lys1_tRNA + 7 met1_tRNA + 390 mg2 + 4 phe1_tRNA + 154 Phosphate + pro1_tRNA + 2 pro2_tRNA + rib_70_elo2_b3737_1_cplx + thr2_tRNA + 2 tyr1_tRNA + 4 val1_tRNA + val2_tRNA + val3_tRNA | several | - | - | -
tl_elo_b3737_2_rib1 | 156 EF-G.GTP + 24 EF-Tu.GTP.ala1-tRNA + 2 EF-Tu.GTP.ala2-tRNA + 4 EF-Tu.GTP.arg1-tRNA + 4 EF-Tu.GTP.asn1-tRNA + 6 EF-Tu.GTP.asp1-tRNA + 2 EF-Tu.GTP.gln1-tRNA + 2 EF-Tu.GTP.gln2-tRNA + 4 EF-Tu.GTP.glu1-tRNA + 18 EF-Tu.GTP.gly1-tRNA + 2 EF-Tu.GTP.glyU-tRNA + 16 EF-Tu.GTP.ile1-tRNA + 22 EF-Tu.GTP.leu1-tRNA + 2 EF-Tu.GTP.leuU-tRNA + 2 EF-Tu.GTP.lys1-tRNA + 14 EF-Tu.GTP.met1-tRNA + 8 EF-Tu.GTP.phe1-tRNA + 2 EF-Tu.GTP.pro1-tRNA + 4 EF-Tu.GTP.pro2-tRNA + 2 EF-Tu.GTP.thr2-tRNA + 4 EF-Tu.GTP.tyr1-tRNA + 8 EF-Tu.GTP.val1-tRNA + 2 EF-Tu.GTP.val2-tRNA + 2 EF-Tu.GTP.val3-tRNA + 780 mg2 + rib_ini_b3737_2 → rib_70_elo1_b3737_2_cplx | several | - | - | -
tl_elo_b3737_2_rib2 | 154 H2O + rib_70_elo1_b3737_2_cplx → 154 EF-G.GDP + 154 EF-Tu.GDP + 22 ala1_tRNA + 2 ala2_tRNA + 4 arg1_tRNA + 4 asn1_tRNA + 6 asp1_tRNA + 2 fmet_tRNA + 2 gln1_tRNA + 2 gln2_tRNA + 4 glu1_tRNA + 18 gly1_tRNA + 2 glyU_tRNA + 308 H+ + 16 ile1_tRNA + 22 leu1_tRNA + 2 leuU_tRNA + 2 lys1_tRNA + 14 met1_tRNA + 780 mg2 + 8 phe1_tRNA + 308 Phosphate + 2 pro1_tRNA + 4 pro2_tRNA + rib_70_elo2_b3737_2_cplx + 2 thr2_tRNA + 4 tyr1_tRNA + 8 val1_tRNA + 2 val2_tRNA + 2 val3_tRNA | several | - | - | -
tl_elo_b3737_4_rib1 | 312 EF-G.GTP + 48 EF-Tu.GTP.ala1-tRNA + 4 EF-Tu.GTP.ala2-tRNA + 8 EF-Tu.GTP.arg1-tRNA + 8 EF-Tu.GTP.asn1-tRNA + 12 EF-Tu.GTP.asp1-tRNA + 4 EF-Tu.GTP.gln1-tRNA + 4 EF-Tu.GTP.gln2-tRNA + 8 EF-Tu.GTP.glu1-tRNA + 36 EF-Tu.GTP.gly1-tRNA + 4 EF-Tu.GTP.glyU-tRNA + 32 EF-Tu.GTP.ile1-tRNA + 44 EF-Tu.GTP.leu1-tRNA + 4 EF-Tu.GTP.leuU-tRNA + 4 EF-Tu.GTP.lys1-tRNA + 28 EF-Tu.GTP.met1-tRNA + 16 EF-Tu.GTP.phe1-tRNA + 4 EF-Tu.GTP.pro1-tRNA + 8 EF-Tu.GTP.pro2-tRNA + 4 EF-Tu.GTP.thr2-tRNA + 8 EF-Tu.GTP.tyr1-tRNA + 16 EF-Tu.GTP.val1-tRNA + 4 EF-Tu.GTP.val2-tRNA + 4 EF-Tu.GTP.val3-tRNA + 1560 mg2 + rib_ini_b3737_4 → rib_70_elo1_b3737_4_cplx | several | - | - | -
tl_elo_b3737_4_rib2 | 308 H2O + rib_70_elo1_b3737_4_cplx → 308 EF-G.GDP + 308 EF-Tu.GDP + 44 ala1_tRNA + 4 ala2_tRNA + 8 arg1_tRNA + 8 asn1_tRNA + 12 asp1_tRNA + 4 fmet_tRNA + 4 gln1_tRNA + 4 gln2_tRNA + 8 glu1_tRNA + 36 gly1_tRNA + 4 glyU_tRNA + 616 H+ + 32 ile1_tRNA + 44 leu1_tRNA + 4 leuU_tRNA + 4 lys1_tRNA + 28 met1_tRNA + 1560 mg2 + 16 phe1_tRNA + 616 Phosphate + 4 pro1_tRNA + 8 pro2_tRNA + rib_70_elo2_b3737_4_cplx + 4 thr2_tRNA + 8 tyr1_tRNA + 16 val1_tRNA + 4 val2_tRNA + 4 val3_tRNA | several | - | - | -
tl_elo_b3738_15_rib1 | 4050 EF-G.GTP + 165 EF-Tu.GTP.ala1-tRNA + 90 EF-Tu.GTP.ala2-tRNA + 60 EF-Tu.GTP.arg1-tRNA + 180 EF-Tu.GTP.asn1-tRNA + 120 EF-Tu.GTP.asp1-tRNA + 75 EF-Tu.GTP.gln1-tRNA + 30 EF-Tu.GTP.gln2-tRNA + 120 EF-Tu.GTP.glu1-tRNA + 225 EF-Tu.GTP.gly1-tRNA + 15 EF-Tu.GTP.glyT-tRNA + 15 EF-Tu.GTP.glyU-tRNA + 105 EF-Tu.GTP.hisR-tRNA + 360 EF-Tu.GTP.ile1-tRNA + 15 EF-Tu.GTP.ile2-tRNA + 525 EF-Tu.GTP.leu1-tRNA + 60 EF-Tu.GTP.leu2-tRNA + 45 EF-Tu.GTP.leuU-tRNA + 45 EF-Tu.GTP.leuZ-tRNA + 150 EF-Tu.GTP.lys1-tRNA + 150 EF-Tu.GTP.met1-tRNA + 300 EF-Tu.GTP.phe1-tRNA + 105 EF-Tu.GTP.pro1-tRNA + 45 EF-Tu.GTP.pro2-tRNA + 15 EF-Tu.GTP.proL-tRNA + 60 EF-Tu.GTP.proM-tRNA + 30 EF-Tu.GTP.ser1-tRNA + 45 EF-Tu.GTP.ser2-tRNA + 45 EF-Tu.GTP.ser3-tRNA + 45 EF-Tu.GTP.serT-tRNA + 90 EF-Tu.GTP.serV-tRNA + 45 EF-Tu.GTP.thr1-tRNA + 105 EF-Tu.GTP.thr3-tRNA + 30 EF-Tu.GTP.thrU-tRNA + 105 EF-Tu.GTP.trpT-tRNA + 90 EF-Tu.GTP.tyr1-tRNA + 225 EF-Tu.GTP.val1-tRNA + 45 EF-Tu.GTP.val2-tRNA + 75 EF-Tu.GTP.val3-tRNA + 20250 mg2 + rib_ini_b3738_15 → rib_70_elo1_b3738_15_cplx | several | - | - | -
tl_elo_b3738_15_rib2 | 4035 H2O + rib_70_elo1_b3738_15_cplx → 4035 EF-G.GDP + 4035 EF-Tu.GDP + 165 ala1_tRNA + 90 ala2_tRNA + 60 arg1_tRNA + 180 asn1_tRNA + 120 asp1_tRNA + 15 fmet_tRNA + 75 gln1_tRNA + 30 gln2_tRNA + 120 glu1_tRNA + 225 gly1_tRNA + 15 glyT_tRNA + 15 glyU_tRNA + 8070 H+ + 90 hisR_tRNA + 360 ile1_tRNA + 15 ile2_tRNA + 525 leu1_tRNA + 60 leu2_tRNA + 45 leuU_tRNA + 45 leuZ_tRNA + 150 lys1_tRNA + 150 met1_tRNA + 20250 mg2 + 300 phe1_tRNA + 8070 Phosphate + 105 pro1_tRNA + 45 pro2_tRNA + 15 proL_tRNA + 60 proM_tRNA + rib_70_elo2_b3738_15_cplx + 30 ser1_tRNA + 45 ser2_tRNA + 45 ser3_tRNA + 45 serT_tRNA + 90 serV_tRNA + 45 thr1_tRNA + 105 thr3_tRNA + 30 thrU_tRNA + 105 trpT_tRNA + 90 tyr1_tRNA + 225 val1_tRNA + 45 val2_tRNA + 75 val3_tRNA | several | - | - | -
tl_elo_b3738_1_rib1 | 270 EF-G.GTP + 11 EF-Tu.GTP.ala1-tRNA + 6 EF-Tu.GTP.ala2-tRNA + 4 EF-Tu.GTP.arg1-tRNA + 12 EF-Tu.GTP.asn1-tRNA + 8 EF-Tu.GTP.asp1-tRNA + 5 EF-Tu.GTP.gln1-tRNA + 2 EF-Tu.GTP.gln2-tRNA + 8 EF-Tu.GTP.glu1-tRNA + 15 EF-Tu.GTP.gly1-tRNA + EF-Tu.GTP.glyT-tRNA + EF-Tu.GTP.glyU-tRNA + 7 EF-Tu.GTP.hisR-tRNA + 24 EF-Tu.GTP.ile1-tRNA + EF-Tu.GTP.ile2-tRNA + 35 EF-Tu.GTP.leu1-tRNA + 4 EF-Tu.GTP.leu2-tRNA + 3 EF-Tu.GTP.leuU-tRNA + 3 EF-Tu.GTP.leuZ-tRNA + 10 EF-Tu.GTP.lys1-tRNA + 10 EF-Tu.GTP.met1-tRNA + 20 EF-Tu.GTP.phe1-tRNA + 7 EF-Tu.GTP.pro1-tRNA + 3 EF-Tu.GTP.pro2-tRNA + EF-Tu.GTP.proL-tRNA + 4 EF-Tu.GTP.proM-tRNA + 2 EF-Tu.GTP.ser1-tRNA + 3 EF-Tu.GTP.ser2-tRNA + 3 EF-Tu.GTP.ser3-tRNA + 3 EF-Tu.GTP.serT-tRNA + 6 EF-Tu.GTP.serV-tRNA + 3 EF-Tu.GTP.thr1-tRNA + 7 EF-Tu.GTP.thr3-tRNA + 2 EF-Tu.GTP.thrU-tRNA + 7 EF-Tu.GTP.trpT-tRNA + 6 EF-Tu.GTP.tyr1-tRNA + 15 EF-Tu.GTP.val1-tRNA + 3 EF-Tu.GTP.val2-tRNA + 5 EF-Tu.GTP.val3-tRNA + 1350 mg2 + rib_ini_b3738_1 → rib_70_elo1_b3738_1_cplx | several | - | - | -
tl_elo_b3738_1_rib2 | 269 H2O + rib_70_elo1_b3738_1_cplx → 269 EF-G.GDP + 269 EF-Tu.GDP + 11 ala1_tRNA + 6 ala2_tRNA + 4 arg1_tRNA + 12 asn1_tRNA + 8 asp1_tRNA + fmet_tRNA + 5 gln1_tRNA + 2 gln2_tRNA + 8 glu1_tRNA + 15 gly1_tRNA + glyT_tRNA + glyU_tRNA + 538 H+ + 6 hisR_tRNA + 24 ile1_tRNA + ile2_tRNA + 35 leu1_tRNA + 4 leu2_tRNA + 3 leuU_tRNA + 3 leuZ_tRNA + 10 lys1_tRNA + 10 met1_tRNA + 1350 mg2 + 20 phe1_tRNA + 538 Phosphate + 7 pro1_tRNA + 3 pro2_tRNA + proL_tRNA + 4 proM_tRNA + rib_70_elo2_b3738_1_cplx + 2 ser1_tRNA + 3 ser2_tRNA + 3 ser3_tRNA + 3 serT_tRNA + 6 serV_tRNA + 3 thr1_tRNA + 7 thr3_tRNA + 2 thrU_tRNA + 7 trpT_tRNA + 6 tyr1_tRNA + 15 val1_tRNA + 3 val2_tRNA + 5 val3_tRNA | several | - | - | -
tl_elo_b3738_7_rib1 | 1890 EF-G.GTP + 77 EF-Tu.GTP.ala1-tRNA + 42 EF-Tu.GTP.ala2-tRNA + 28 EF-Tu.GTP.arg1-tRNA + 84 EF-Tu.GTP.asn1-tRNA + 56 EF-Tu.GTP.asp1-tRNA + 35 EF-Tu.GTP.gln1-tRNA + 14 EF-Tu.GTP.gln2-tRNA + 56 EF-Tu.GTP.glu1-tRNA + 105 EF-Tu.GTP.gly1-tRNA + 7 EF-Tu.GTP.glyT-tRNA + 7 EF-Tu.GTP.glyU-tRNA + 49 EF-Tu.GTP.hisR-tRNA + 168 EF-Tu.GTP.ile1-tRNA + 7 EF-Tu.GTP.ile2-tRNA + 245 EF-Tu.GTP.leu1-tRNA + 28 EF-Tu.GTP.leu2-tRNA + 21 EF-Tu.GTP.leuU-tRNA + 21 EF-Tu.GTP.leuZ-tRNA + 70 EF-Tu.GTP.lys1-tRNA + 70 EF-Tu.GTP.met1-tRNA + 140 EF-Tu.GTP.phe1-tRNA + 49 EF-Tu.GTP.pro1-tRNA + 21 EF-Tu.GTP.pro2-tRNA + 7 EF-Tu.GTP.proL-tRNA + 28 EF-Tu.GTP.proM-tRNA + 14 EF-Tu.GTP.ser1-tRNA + 21 EF-Tu.GTP.ser2-tRNA + 21 EF-Tu.GTP.ser3-tRNA + 21 EF-Tu.GTP.serT-tRNA + 42 EF-Tu.GTP.serV-tRNA + 21 EF-Tu.GTP.thr1-tRNA + 49 EF-Tu.GTP.thr3-tRNA + 14 EF-Tu.GTP.thrU-tRNA + 49 EF-Tu.GTP.trpT-tRNA + 42 EF-Tu.GTP.tyr1-tRNA + 105 EF-Tu.GTP.val1-tRNA + 21 EF-Tu.GTP.val2-tRNA + 35 EF-Tu.GTP.val3-tRNA + 9450 mg2 + rib_ini_b3738_7 → rib_70_elo1_b3738_7_cplx | several | - | - | -
tl_elo_b3738_7_rib2 | 1883 H2O + rib_70_elo1_b3738_7_cplx → 1883 EF-G.GDP + 1883 EF-Tu.GDP + 77 ala1_tRNA + 42 ala2_tRNA + 28 arg1_tRNA + 84 asn1_tRNA + 56 asp1_tRNA + 7 fmet_tRNA + 35 gln1_tRNA + 14 gln2_tRNA + 56 glu1_tRNA + 105 gly1_tRNA + 7 glyT_tRNA + 7 glyU_tRNA + 3766 H+ + 42 hisR_tRNA + 168 ile1_tRNA + 7 ile2_tRNA + 245 leu1_tRNA + 28 leu2_tRNA + 21 leuU_tRNA + 21 leuZ_tRNA + 70 lys1_tRNA + 70 met1_tRNA + 9450 mg2 + 140 phe1_tRNA + 3766 Phosphate + 49 pro1_tRNA + 21 pro2_tRNA + 7 proL_tRNA + 28 proM_tRNA + rib_70_elo2_b3738_7_cplx + 14 ser1_tRNA + 21 ser2_tRNA + 21 ser3_tRNA + 21 serT_tRNA + 42 serV_tRNA + 21 thr1_tRNA + 49 thr3_tRNA + 14 thrU_tRNA + 49 trpT_tRNA + 42 tyr1_tRNA + 105 val1_tRNA + 21 val2_tRNA + 35 val3_tRNA | several | - | - | -
tl_elo_b3739_1_rib1 | 125 EF-G.GTP + 14 EF-Tu.GTP.ala1-tRNA + 2 EF-Tu.GTP.ala2-tRNA + 2 EF-Tu.GTP.arg1-tRNA + 2 EF-Tu.GTP.argX-tRNA + 4 EF-Tu.GTP.asn1-tRNA + EF-Tu.GTP.asp1-tRNA + 3 EF-Tu.GTP.gln1-tRNA + EF-Tu.GTP.glu1-tRNA + 4 EF-Tu.GTP.gly1-tRNA + EF-Tu.GTP.glyT-tRNA + 2 EF-Tu.GTP.glyU-tRNA + 2 EF-Tu.GTP.hisR-tRNA + 2 EF-Tu.GTP.ile1-tRNA + 4 EF-Tu.GTP.ile2-tRNA + 10 EF-Tu.GTP.leu1-tRNA + 6 EF-Tu.GTP.leu2-tRNA + 4 EF-Tu.GTP.leuU-tRNA + 3 EF-Tu.GTP.leuZ-tRNA + 6 EF-Tu.GTP.lys1-tRNA + 2 EF-Tu.GTP.met1-tRNA + 9 EF-Tu.GTP.phe1-tRNA + 2 EF-Tu.GTP.pro1-tRNA + EF-Tu.GTP.pro2-tRNA + EF-Tu.GTP.proL-tRNA + EF-Tu.GTP.proM-tRNA + 2 EF-Tu.GTP.ser2-tRNA + EF-Tu.GTP.ser3-tRNA + 4 EF-Tu.GTP.serV-tRNA + EF-Tu.GTP.thr3-tRNA + 2 EF-Tu.GTP.thrU-tRNA + 4 EF-Tu.GTP.trpT-tRNA + 12 EF-Tu.GTP.val1-tRNA + 2 EF-Tu.GTP.val2-tRNA + 8 EF-Tu.GTP.val3-tRNA + 625 mg2 + rib_ini_b3739_1 → rib_70_elo1_b3739_1_cplx | several | - | - | -
tl_elo_b3739_1_rib2 | 124 H2O + rib_70_elo1_b3739_1_cplx → 124 EF-G.GDP + 124 EF-Tu.GDP + 14 ala1_tRNA + 2 ala2_tRNA + 2 arg1_tRNA + 2 argX_tRNA + 4 asn1_tRNA + asp1_tRNA + fmet_tRNA + 3 gln1_tRNA + glu1_tRNA + 4 gly1_tRNA + glyT_tRNA + glyU_tRNA + 248 H+ + 2 hisR_tRNA + 2 ile1_tRNA + 4 ile2_tRNA + 10 leu1_tRNA + 6 leu2_tRNA + 4 leuU_tRNA + 3 leuZ_tRNA + 6 lys1_tRNA + 2 met1_tRNA + 625 mg2 + 9 phe1_tRNA + 248 Phosphate + 2 pro1_tRNA + pro2_tRNA + proL_tRNA + proM_tRNA + rib_70_elo2_b3739_1_cplx + 2 ser2_tRNA + ser3_tRNA + 4 serV_tRNA + thr3_tRNA + 2 thrU_tRNA + 4 trpT_tRNA + 12 val1_tRNA + 2 val2_tRNA + 8 val3_tRNA | several | - | - | -
tl_elo_b3739_3_rib1 | 375 EF-G.GTP + 42 EF-Tu.GTP.ala1-tRNA + 6 EF-Tu.GTP.ala2-tRNA + 6 EF-Tu.GTP.arg1-tRNA + 6 EF-Tu.GTP.argX-tRNA + 12 EF-Tu.GTP.asn1-tRNA + 3 EF-Tu.GTP.asp1-tRNA + 9 EF-Tu.GTP.gln1-tRNA + 3 EF-Tu.GTP.glu1-tRNA + 12 EF-Tu.GTP.gly1-tRNA + 3 EF-Tu.GTP.glyT-tRNA + 6 EF-Tu.GTP.glyU-tRNA + 6 EF-Tu.GTP.hisR-tRNA + 6 EF-Tu.GTP.ile1-tRNA + 12 EF-Tu.GTP.ile2-tRNA + 30 EF-Tu.GTP.leu1-tRNA + 18 EF-Tu.GTP.leu2-tRNA + 12 EF-Tu.GTP.leuU-tRNA + 9 EF-Tu.GTP.leuZ-tRNA + 18 EF-Tu.GTP.lys1-tRNA + 6 EF-Tu.GTP.met1-tRNA + 27 EF-Tu.GTP.phe1-tRNA + 6 EF-Tu.GTP.pro1-tRNA + 3 EF-Tu.GTP.pro2-tRNA + 3 EF-Tu.GTP.proL-tRNA + 3 EF-Tu.GTP.proM-tRNA + 6 EF-Tu.GTP.ser2-tRNA + 3 EF-Tu.GTP.ser3-tRNA + 12 EF-Tu.GTP.serV-tRNA + 3 EF-Tu.GTP.thr3-tRNA + 6 EF-Tu.GTP.thrU-tRNA + 12 EF-Tu.GTP.trpT-tRNA + 36 EF-Tu.GTP.val1-tRNA + 6 EF-Tu.GTP.val2-tRNA + 24 EF-Tu.GTP.val3-tRNA + 1875 mg2 + rib_ini_b3739_3 → rib_70_elo1_b3739_3_cplx | several | - | - | -
tl_elo_b3739_3_rib2 | 372 H2O + rib_70_elo1_b3739_3_cplx → 372 EF-G.GDP + 372 EF-Tu.GDP + 42 ala1_tRNA + 6 ala2_tRNA + 6 arg1_tRNA + 6 argX_tRNA + 12 asn1_tRNA + 3 asp1_tRNA + 3 fmet_tRNA + 9 gln1_tRNA + 3 glu1_tRNA + 12 gly1_tRNA + 3 glyT_tRNA + 3 glyU_tRNA + 744 H+ + 6 hisR_tRNA + 6 ile1_tRNA + 12 ile2_tRNA + 30 leu1_tRNA + 18 leu2_tRNA + 12 leuU_tRNA + 9 leuZ_tRNA + 18 lys1_tRNA + 6 met1_tRNA + 1875 mg2 + 27 phe1_tRNA + 744 Phosphate + 6 pro1_tRNA + 3 pro2_tRNA + 3 proL_tRNA + 3 proM_tRNA + rib_70_elo2_b3739_3_cplx + 6 ser2_tRNA + 3 ser3_tRNA + 12 serV_tRNA + 3 thr3_tRNA + 6 thrU_tRNA + 12 trpT_tRNA + 36 val1_tRNA + 6 val2_tRNA + 24 val3_tRNA | several | - | - | -
tl_elo_b3739_7_rib1 | 875 EF-G.GTP + 98 EF-Tu.GTP.ala1-tRNA + 14 EF-Tu.GTP.ala2-tRNA + 14 EF-Tu.GTP.arg1-tRNA + 14 EF-Tu.GTP.argX-tRNA + 28 EF-Tu.GTP.asn1-tRNA + 7 EF-Tu.GTP.asp1-tRNA + 21 EF-Tu.GTP.gln1-tRNA + 7 EF-Tu.GTP.glu1-tRNA + 28 EF-Tu.GTP.gly1-tRNA + 7 EF-Tu.GTP.glyT-tRNA + 14 EF-Tu.GTP.glyU-tRNA + 14 EF-Tu.GTP.hisR-tRNA + 14 EF-Tu.GTP.ile1-tRNA + 28 EF-Tu.GTP.ile2-tRNA + 70 EF-Tu.GTP.leu1-tRNA + 42 EF-Tu.GTP.leu2-tRNA + 28 EF-Tu.GTP.leuU-tRNA + 21 EF-Tu.GTP.leuZ-tRNA + 42 EF-Tu.GTP.lys1-tRNA + 14 EF-Tu.GTP.met1-tRNA + 63 EF-Tu.GTP.phe1-tRNA + 14 EF-Tu.GTP.pro1-tRNA + 7 EF-Tu.GTP.pro2-tRNA + 7 EF-Tu.GTP.proL-tRNA + 7 EF-Tu.GTP.proM-tRNA + 14 EF-Tu.GTP.ser2-tRNA + 7 EF-Tu.GTP.ser3-tRNA + 28 EF-Tu.GTP.serV-tRNA + 7 EF-Tu.GTP.thr3-tRNA + 14 EF-Tu.GTP.thrU-tRNA + 28 EF-Tu.GTP.trpT-tRNA + 84 EF-Tu.GTP.val1-tRNA + 14 EF-Tu.GTP.val2-tRNA + 56 EF-Tu.GTP.val3-tRNA + 4375 mg2 + rib_ini_b3739_7 → rib_70_elo1_b3739_7_cplx | several | - | - | -
tl_elo_b3739_7_rib2 | 868 H2O + rib_70_elo1_b3739_7_cplx → 868 EF-G.GDP + 868 EF-Tu.GDP + 98 ala1_tRNA + 14 ala2_tRNA + 14 arg1_tRNA + 14 argX_tRNA + 28 asn1_tRNA + 7 asp1_tRNA + 7 fmet_tRNA + 21 gln1_tRNA + 7 glu1_tRNA + 28 gly1_tRNA + 7 glyT_tRNA + 7 glyU_tRNA + 1736 H+ + 14 hisR_tRNA + 14 ile1_tRNA + 28 ile2_tRNA + 70 leu1_tRNA + 42 leu2_tRNA + 28 leuU_tRNA + 21 leuZ_tRNA + 42 lys1_tRNA + 14 met1_tRNA + 4375 mg2 + 63 phe1_tRNA + 1736 Phosphate + 14 pro1_tRNA + 7 pro2_tRNA + 7 proL_tRNA + 7 proM_tRNA + rib_70_elo2_b3739_7_cplx + 14 ser2_tRNA + 7 ser3_tRNA + 28 serV_tRNA + 7 thr3_tRNA + 14 thrU_tRNA + 28 trpT_tRNA + 84 val1_tRNA + 14 val2_tRNA + 56 val3_tRNA | several | - | - | -
tl_elo_b3740_12_rib1 | 2472 EF-G.GTP + 84 EF-Tu.GTP.ala1-tRNA + 48 EF-Tu.GTP.ala2-tRNA + 108 EF-Tu.GTP.arg1-tRNA + 12 EF-Tu.GTP.argW-tRNA + 12 EF-Tu.GTP.argX-tRNA + 108 EF-Tu.GTP.asn1-tRNA + 120 EF-Tu.GTP.asp1-tRNA + 12 EF-Tu.GTP.cysT-tRNA + 72 EF-Tu.GTP.gln1-tRNA + 48 EF-Tu.GTP.gln2-tRNA + 192 EF-Tu.GTP.glu1-tRNA + 108 EF-Tu.GTP.gly1-tRNA + 24 EF-Tu.GTP.glyT-tRNA + 12 EF-Tu.GTP.glyU-tRNA + 96 EF-Tu.GTP.hisR-tRNA + 144 EF-Tu.GTP.ile1-tRNA + 156 EF-Tu.GTP.leu1-tRNA + 36 EF-Tu.GTP.leu2-tRNA + 132 EF-Tu.GTP.leuU-tRNA + 12 EF-Tu.GTP.leuZ-tRNA + 132 EF-Tu.GTP.lys1-tRNA + 48 EF-Tu.GTP.met1-tRNA + 84 EF-Tu.GTP.phe1-tRNA + 36 EF-Tu.GTP.pro1-tRNA + 48 EF-Tu.GTP.pro2-tRNA + 12 EF-Tu.GTP.proL-tRNA + 72 EF-Tu.GTP.proM-tRNA + 12 EF-Tu.GTP.ser1-tRNA + 24 EF-Tu.GTP.ser2-tRNA + 24 EF-Tu.GTP.ser3-tRNA + 24 EF-Tu.GTP.serT-tRNA + 60 EF-Tu.GTP.serV-tRNA + 24 EF-Tu.GTP.thr1-tRNA + 24 EF-Tu.GTP.thr2-tRNA + 24 EF-Tu.GTP.trpT-tRNA + 60 EF-Tu.GTP.tyr1-tRNA + 168 EF-Tu.GTP.val1-tRNA + 36 EF-Tu.GTP.val2-tRNA + 24 EF-Tu.GTP.val3-tRNA + 12360 mg2 + rib_ini_b3740_12 → rib_70_elo1_b3740_12_cplx | several | - | - | -
tl_elo_b3740_12_rib2 | 2460 H2O + rib_70_elo1_b3740_12_cplx → 2460 EF-G.GDP + 2460 EF-Tu.GDP + 84 ala1_tRNA + 48 ala2_tRNA + 108 arg1_tRNA + 12 argW_tRNA + 12 argX_tRNA + 108 asn1_tRNA + 120 asp1_tRNA + 12 cysT_tRNA + 12 fmet_tRNA + 72 gln1_tRNA + 48 gln2_tRNA + 192 glu1_tRNA + 108 gly1_tRNA + 24 glyT_tRNA + 12 glyU_tRNA + 4920 H+ + 96 hisR_tRNA + 132 ile1_tRNA + 156 leu1_tRNA + 36 leu2_tRNA + 132 leuU_tRNA + 12 leuZ_tRNA + 132 lys1_tRNA + 48 met1_tRNA + 12360 mg2 + 84 phe1_tRNA + 4920 Phosphate + 36 pro1_tRNA + 48 pro2_tRNA + 12 proL_tRNA + 72 proM_tRNA + rib_70_elo2_b3740_12_cplx + 12 ser1_tRNA + 24 ser2_tRNA + 24 ser3_tRNA + 24 serT_tRNA + 60 serV_tRNA + 24 thr1_tRNA + 24 thr2_tRNA + 24 trpT_tRNA + 60 tyr1_tRNA + 168 val1_tRNA + 36 val2_tRNA + 24 val3_tRNA | several | - | - | -
tl_elo_b3740_1_rib1 | 206 EF-G.GTP + 7 EF-Tu.GTP.ala1-tRNA + 4 EF-Tu.GTP.ala2-tRNA + 9 EF-Tu.GTP.arg1-tRNA + EF-Tu.GTP.argW-tRNA + EF-Tu.GTP.argX-tRNA + 9 EF-Tu.GTP.asn1-tRNA + 10 EF-Tu.GTP.asp1-tRNA + EF-Tu.GTP.cysT-tRNA + 6 EF-Tu.GTP.gln1-tRNA + 4 EF-Tu.GTP.gln2-tRNA + 16 EF-Tu.GTP.glu1-tRNA + 9 EF-Tu.GTP.gly1-tRNA + 2 EF-Tu.GTP.glyT-tRNA + EF-Tu.GTP.glyU-tRNA + 8 EF-Tu.GTP.hisR-tRNA + 12 EF-Tu.GTP.ile1-tRNA + 13 EF-Tu.GTP.leu1-tRNA + 3 EF-Tu.GTP.leu2-tRNA + 11 EF-Tu.GTP.leuU-tRNA + EF-Tu.GTP.leuZ-tRNA + 11 EF-Tu.GTP.lys1-tRNA + 4 EF-Tu.GTP.met1-tRNA + 7 EF-Tu.GTP.phe1-tRNA + 3 EF-Tu.GTP.pro1-tRNA + 4 EF-Tu.GTP.pro2-tRNA + EF-Tu.GTP.proL-tRNA + 6 EF-Tu.GTP.proM-tRNA + EF-Tu.GTP.ser1-tRNA + 2 EF-Tu.GTP.ser2-tRNA + 2 EF-Tu.GTP.ser3-tRNA + 2 EF-Tu.GTP.serT-tRNA + 5 EF-Tu.GTP.serV-tRNA + 2 EF-Tu.GTP.thr1-tRNA + 2 EF-Tu.GTP.thr2-tRNA + 2 EF-Tu.GTP.trpT-tRNA + 5 EF-Tu.GTP.tyr1-tRNA + 14 EF-Tu.GTP.val1-tRNA + 3 EF-Tu.GTP.val2-tRNA + 2 EF-Tu.GTP.val3-tRNA + 1030 mg2 + rib_ini_b3740_1 → rib_70_elo1_b3740_1_cplx | several | - | - | -
tl_elo_b3740_1_rib2 | 205 H2O + rib_70_elo1_b3740_1_cplx → 205 EF-G.GDP + 205 EF-Tu.GDP + 7 ala1_tRNA + 4 ala2_tRNA + 9 arg1_tRNA + argW_tRNA + argX_tRNA + 9 asn1_tRNA + 10 asp1_tRNA + cysT_tRNA + fmet_tRNA + 6 gln1_tRNA + 4 gln2_tRNA + 16 glu1_tRNA + 9 gly1_tRNA + 2 glyT_tRNA + glyU_tRNA + 410 H+ + 8 hisR_tRNA + 11 ile1_tRNA + 13 leu1_tRNA + 3 leu2_tRNA + 11 leuU_tRNA + leuZ_tRNA + 11 lys1_tRNA + 4 met1_tRNA + 1030 mg2 + 7 phe1_tRNA + 410 Phosphate + 3 pro1_tRNA + 4 pro2_tRNA + proL_tRNA + 6 proM_tRNA + rib_70_elo2_b3740_1_cplx + ser1_tRNA + 2 ser2_tRNA + 2 ser3_tRNA + 2 serT_tRNA + 5 serV_tRNA + 2 thr1_tRNA + 2 thr2_tRNA + 2 trpT_tRNA + 5 tyr1_tRNA + 14 val1_tRNA + 3 val2_tRNA + 2 val3_tRNA | several | - | - | -
tl_elo_b3740_6_rib1 | 1236 EF-G.GTP + 42 EF-Tu.GTP.ala1-tRNA + 24 EF-Tu.GTP.ala2-tRNA + 54 EF-Tu.GTP.arg1-tRNA + 6 EF-Tu.GTP.argW-tRNA + 6 EF-Tu.GTP.argX-tRNA + 54 EF-Tu.GTP.asn1-tRNA + 60 EF-Tu.GTP.asp1-tRNA + 6 EF-Tu.GTP.cysT-tRNA + 36 EF-Tu.GTP.gln1-tRNA + 24 EF-Tu.GTP.gln2-tRNA + 96 EF-Tu.GTP.glu1-tRNA + 54 EF-Tu.GTP.gly1-tRNA + 12 EF-Tu.GTP.glyT-tRNA + 6 EF-Tu.GTP.glyU-tRNA + 48 EF-Tu.GTP.hisR-tRNA + 72 EF-Tu.GTP.ile1-tRNA + 78 EF-Tu.GTP.leu1-tRNA + 18 EF-Tu.GTP.leu2-tRNA + 66 EF-Tu.GTP.leuU-tRNA + 6 EF-Tu.GTP.leuZ-tRNA + 66 EF-Tu.GTP.lys1-tRNA + 24 EF-Tu.GTP.met1-tRNA + 42 EF-Tu.GTP.phe1-tRNA + 18 EF-Tu.GTP.pro1-tRNA + 24 EF-Tu.GTP.pro2-tRNA + 6 EF-Tu.GTP.proL-tRNA + 36 EF-Tu.GTP.proM-tRNA + 6 EF-Tu.GTP.ser1-tRNA + 12 EF-Tu.GTP.ser2-tRNA + 12 EF-Tu.GTP.ser3-tRNA + 12 EF-Tu.GTP.serT-tRNA + 30 EF-Tu.GTP.serV-tRNA + 12 EF-Tu.GTP.thr1-tRNA + 12 EF-Tu.GTP.thr2-tRNA + 12 EF-Tu.GTP.trpT-tRNA + 30 EF-Tu.GTP.tyr1-tRNA + 84 EF-Tu.GTP.val1-tRNA + 18 EF-Tu.GTP.val2-tRNA + 12 EF-Tu.GTP.val3-tRNA + 6180 mg2 + rib_ini_b3740_6 → rib_70_elo1_b3740_6_cplx | several | - | - | -
tl_elo_b3740_6_rib2 | 1230 H2O + rib_70_elo1_b3740_6_cplx → 1230 EF-G.GDP + 1230 EF-Tu.GDP + 42 ala1_tRNA + 24 ala2_tRNA + 54 arg1_tRNA + 6 argW_tRNA + 6 argX_tRNA + 54 asn1_tRNA + 60 asp1_tRNA + 6 cysT_tRNA + 6 fmet_tRNA + 36 gln1_tRNA + 24 gln2_tRNA + 96 glu1_tRNA + 54 gly1_tRNA + 12 glyT_tRNA + 6 glyU_tRNA + 2460 H+ + 48 hisR_tRNA + 66 ile1_tRNA + 78 leu1_tRNA + 18 leu2_tRNA + 66 leuU_tRNA + 6 leuZ_tRNA + 66 lys1_tRNA + 24 met1_tRNA + 6180 mg2 + 42 phe1_tRNA + 2460 Phosphate + 18 pro1_tRNA + 24 pro2_tRNA + 6 proL_tRNA + 36 proM_tRNA + rib_70_elo2_b3740_6_cplx + 6 ser1_tRNA + 12 ser2_tRNA + 12 ser3_tRNA + 12 serT_tRNA + 30 serV_tRNA + 12 thr1_tRNA + 12 thr2_tRNA + 12 trpT_tRNA + 30 tyr1_tRNA + 84 val1_tRNA + 18 val2_tRNA + 12 val3_tRNA | several | - | - | -
tl_elo_b3741_18_rib1 | 11304 EF-G.GTP + 864 EF-Tu.GTP.ala1-tRNA + 270 EF-Tu.GTP.ala2-tRNA + 810 EF-Tu.GTP.arg1-tRNA + 18 EF-Tu.GTP.argU-tRNA + 18 EF-Tu.GTP.argW-tRNA + 450 EF-Tu.GTP.asn1-tRNA + 612 EF-Tu.GTP.asp1-tRNA + 72 EF-Tu.GTP.cysT-tRNA + 486 EF-Tu.GTP.gln1-tRNA + 144 EF-Tu.GTP.gln2-tRNA + 756 EF-Tu.GTP.glu1-tRNA + 666 EF-Tu.GTP.gly1-tRNA + 90 EF-Tu.GTP.glyT-tRNA + 144 EF-Tu.GTP.glyU-tRNA + 198 EF-Tu.GTP.hisR-tRNA + 666 EF-Tu.GTP.ile1-tRNA + 18 EF-Tu.GTP.ile2-tRNA + 648 EF-Tu.GTP.leu1-tRNA + 90 EF-Tu.GTP.leu2-tRNA + 270 EF-Tu.GTP.leuU-tRNA + 72 EF-Tu.GTP.leuW-tRNA + 36 EF-Tu.GTP.leuZ-tRNA + 432 EF-Tu.GTP.lys1-tRNA + 306 EF-Tu.GTP.met1-tRNA + 360 EF-Tu.GTP.phe1-tRNA + 414 EF-Tu.GTP.pro1-tRNA + 72 EF-Tu.GTP.pro2-tRNA + 36 EF-Tu.GTP.proL-tRNA + 90 EF-Tu.GTP.proM-tRNA + 108 EF-Tu.GTP.ser1-tRNA + 144 EF-Tu.GTP.ser2-tRNA + 108 EF-Tu.GTP.ser3-tRNA + 180 EF-Tu.GTP.serV-tRNA + 288 EF-Tu.GTP.thr1-tRNA + 162 EF-Tu.GTP.thr2-tRNA + 108 EF-Tu.GTP.thr3-tRNA + 72 EF-Tu.GTP.thrU-tRNA + 72 EF-Tu.GTP.trpT-tRNA + 306 EF-Tu.GTP.tyr1-tRNA + 360 EF-Tu.GTP.val1-tRNA + 144 EF-Tu.GTP.val2-tRNA + 144 EF-Tu.GTP.val3-tRNA + 56520 mg2 + rib_ini_b3741_18 → rib_70_elo1_b3741_18_cplx | several | - | - | -
tl_elo_b3741_18_rib2 | 11286 H2O + rib_70_elo1_b3741_18_cplx → 11286 EF-G.GDP + 11286 EF-Tu.GDP + 846 ala1_tRNA + 270 ala2_tRNA + 810 arg1_tRNA + 18 argU_tRNA + 18 argW_tRNA + 450 asn1_tRNA + 612 asp1_tRNA + 72 cysT_tRNA + 18 fmet_tRNA + 486 gln1_tRNA + 144 gln2_tRNA + 756 glu1_tRNA + 666 gly1_tRNA + 90 glyT_tRNA + 144 glyU_tRNA + 22572 H+ + 198 hisR_tRNA + 666 ile1_tRNA + 18 ile2_tRNA + 648 leu1_tRNA + 90 leu2_tRNA + 270 leuU_tRNA + 72 leuW_tRNA + 36 leuZ_tRNA + 432 lys1_tRNA + 306 met1_tRNA + 56520 mg2 + 360 phe1_tRNA + 22572 Phosphate + 414 pro1_tRNA + 72 pro2_tRNA + 36 proL_tRNA + 90 proM_tRNA + rib_70_elo2_b3741_18_cplx + 108 ser1_tRNA + 144 ser2_tRNA + 108 ser3_tRNA + 180 serV_tRNA + 288 thr1_tRNA + 162 thr2_tRNA + 108 thr3_tRNA + 72 thrU_tRNA + 72 trpT_tRNA + 306 tyr1_tRNA + 360 val1_tRNA + 144 val2_tRNA + 144 val3_tRNA | several | - | - | -
tl_elo_b3741_1_rib1 | 628 EF-G.GTP + 48 EF-Tu.GTP.ala1-tRNA + 15 EF-Tu.GTP.ala2-tRNA + 45 EF-Tu.GTP.arg1-tRNA + EF-Tu.GTP.argU-tRNA + EF-Tu.GTP.argW-tRNA + 25 EF-Tu.GTP.asn1-tRNA + 34 EF-Tu.GTP.asp1-tRNA + 4 EF-Tu.GTP.cysT-tRNA + 27 EF-Tu.GTP.gln1-tRNA + 8 EF-Tu.GTP.gln2-tRNA + 42 EF-Tu.GTP.glu1-tRNA + 37 EF-Tu.GTP.gly1-tRNA + 5 EF-Tu.GTP.glyT-tRNA + 8 EF-Tu.GTP.glyU-tRNA + 11 EF-Tu.GTP.hisR-tRNA + 37 EF-Tu.GTP.ile1-tRNA + EF-Tu.GTP.ile2-tRNA + 36 EF-Tu.GTP.leu1-tRNA + 5 EF-Tu.GTP.leu2-tRNA + 15 EF-Tu.GTP.leuU-tRNA + 4 EF-Tu.GTP.leuW-tRNA + 2 EF-Tu.GTP.leuZ-tRNA + 24 EF-Tu.GTP.lys1-tRNA + 17 EF-Tu.GTP.met1-tRNA + 20 EF-Tu.GTP.phe1-tRNA + 23 EF-Tu.GTP.pro1-tRNA + 4 EF-Tu.GTP.pro2-tRNA + 2 EF-Tu.GTP.proL-tRNA + 5 EF-Tu.GTP.proM-tRNA + 6 EF-Tu.GTP.ser1-tRNA + 8 EF-Tu.GTP.ser2-tRNA + 6 EF-Tu.GTP.ser3-tRNA + 10 EF-Tu.GTP.serV-tRNA + 16 EF-Tu.GTP.thr1-tRNA + 9 EF-Tu.GTP.thr2-tRNA + 6 EF-Tu.GTP.thr3-tRNA + 4 EF-Tu.GTP.thrU-tRNA + 4 EF-Tu.GTP.trpT-tRNA + 17 EF-Tu.GTP.tyr1-tRNA + 20 EF-Tu.GTP.val1-tRNA + 8 EF-Tu.GTP.val2-tRNA + 8 EF-Tu.GTP.val3-tRNA + 3140 mg2 + rib_ini_b3741_1 → rib_70_elo1_b3741_1_cplx | several | - | - | -
tl_elo_b3741_1_rib2 | 627 H2O + rib_70_elo1_b3741_1_cplx → 627 EF-G.GDP + 627 EF-Tu.GDP + 47 ala1_tRNA + 15 ala2_tRNA + 45 arg1_tRNA + argU_tRNA + argW_tRNA + 25 asn1_tRNA + 34 asp1_tRNA + 4 cysT_tRNA + fmet_tRNA + 27 gln1_tRNA + 8 gln2_tRNA + 42 glu1_tRNA + 37 gly1_tRNA + 5 glyT_tRNA + 8 glyU_tRNA + 1254 H+ + 11 hisR_tRNA + 37 ile1_tRNA + ile2_tRNA + 36 leu1_tRNA + 5 leu2_tRNA + 15 leuU_tRNA + 4 leuW_tRNA + 2 leuZ_tRNA + 24 lys1_tRNA + 17 met1_tRNA + 3140 mg2 + 20 phe1_tRNA + 1254 Phosphate + 23 pro1_tRNA + 4 pro2_tRNA + 2 proL_tRNA + 5 proM_tRNA + rib_70_elo2_b3741_1_cplx + 6 ser1_tRNA + 8 ser2_tRNA + 6 ser3_tRNA + 10 serV_tRNA + 16 thr1_tRNA + 9 thr2_tRNA + 6 thr3_tRNA + 4 thrU_tRNA + 4 trpT_tRNA + 17 tyr1_tRNA + 20 val1_tRNA + 8 val2_tRNA + 8 val3_tRNA | several | - | - | -
tl_elo_b3741_37_rib1 | 23236 EF-G.GTP + 1776 EF-Tu.GTP.ala1-tRNA + 555 EF-Tu.GTP.ala2-tRNA + 1665 EF-Tu.GTP.arg1-tRNA + 37 EF-Tu.GTP.argU-tRNA + 37 EF-Tu.GTP.argW-tRNA + 925 EF-Tu.GTP.asn1-tRNA + 1258 EF-Tu.GTP.asp1-tRNA + 148 EF-Tu.GTP.cysT-tRNA + 999 EF-Tu.GTP.gln1-tRNA + 296 EF-Tu.GTP.gln2-tRNA + 1554 EF-Tu.GTP.glu1-tRNA + 1369 EF-Tu.GTP.gly1-tRNA + 185 EF-Tu.GTP.glyT-tRNA + 296 EF-Tu.GTP.glyU-tRNA + 407 EF-Tu.GTP.hisR-tRNA + 1369 EF-Tu.GTP.ile1-tRNA + 37 EF-Tu.GTP.ile2-tRNA + 1332 EF-Tu.GTP.leu1-tRNA + 185 EF-Tu.GTP.leu2-tRNA + 555 EF-Tu.GTP.leuU-tRNA + 148 EF-Tu.GTP.leuW-tRNA + 74 EF-Tu.GTP.leuZ-tRNA + 888 EF-Tu.GTP.lys1-tRNA + 629 EF-Tu.GTP.met1-tRNA + 740 EF-Tu.GTP.phe1-tRNA + 851 EF-Tu.GTP.pro1-tRNA + 148 EF-Tu.GTP.pro2-tRNA + 74 EF-Tu.GTP.proL-tRNA + 185 EF-Tu.GTP.proM-tRNA + 222 EF-Tu.GTP.ser1-tRNA + 296 EF-Tu.GTP.ser2-tRNA + 222 EF-Tu.GTP.ser3-tRNA + 370 EF-Tu.GTP.serV-tRNA + 592 EF-Tu.GTP.thr1-tRNA + 333 EF-Tu.GTP.thr2-tRNA + 222 EF-Tu.GTP.thr3-tRNA + 148 EF-Tu.GTP.thrU-tRNA + 148 EF-Tu.GTP.trpT-tRNA + 629 EF-Tu.GTP.tyr1-tRNA + 740 EF-Tu.GTP.val1-tRNA + 296 EF-Tu.GTP.val2-tRNA + 296 EF-Tu.GTP.val3-tRNA + 116180 mg2 + rib_ini_b3741_37 → rib_70_elo1_b3741_37_cplx | several | - | - | -
tl_elo_b3741_37_rib2 | 23199 H2O + rib_70_elo1_b3741_37_cplx → 23199 EF-G.GDP + 23199 EF-Tu.GDP + 1739 ala1_tRNA + 555 ala2_tRNA + 1665 arg1_tRNA + 37 argU_tRNA + 37 argW_tRNA + 925 asn1_tRNA + 1258 asp1_tRNA + 148 cysT_tRNA + 37 fmet_tRNA + 999 gln1_tRNA + 296 gln2_tRNA + 1554 glu1_tRNA + 1369 gly1_tRNA + 185 glyT_tRNA + 296 glyU_tRNA + 46398 H+ + 407 hisR_tRNA + 1369 ile1_tRNA + 37 ile2_tRNA + 1332 leu1_tRNA + 185 leu2_tRNA + 555 leuU_tRNA + 148 leuW_tRNA + 74 leuZ_tRNA + 888 lys1_tRNA + 629 met1_tRNA + 116180 mg2 + 740 phe1_tRNA + 46398 Phosphate + 851 pro1_tRNA + 148 pro2_tRNA + 74 proL_tRNA + 185 proM_tRNA + rib_70_elo2_b3741_37_cplx + 222 ser1_tRNA + 296 ser2_tRNA + 222 ser3_tRNA + 370 serV_tRNA + 592 thr1_tRNA + 333 thr2_tRNA + 222 thr3_tRNA + 148 thrU_tRNA + 148 trpT_tRNA + 629 tyr1_tRNA + 740 val1_tRNA + 296 val2_tRNA + 296 val3_tRNA | several | - | - | -
tl_elo_b3744_19_rib1 | 6251 EF-G.GTP + 418 EF-Tu.GTP.ala1-tRNA + 95 EF-Tu.GTP.ala2-tRNA + 342 EF-Tu.GTP.arg1-tRNA + 19 EF-Tu.GTP.argX-tRNA + 57 EF-Tu.GTP.asn1-tRNA + 456 EF-Tu.GTP.asp1-tRNA + 38 EF-Tu.GTP.cysT-tRNA + 247 EF-Tu.GTP.gln1-tRNA + 133 EF-Tu.GTP.gln2-tRNA + 437 EF-Tu.GTP.glu1-tRNA + 380 EF-Tu.GTP.gly1-tRNA + 38 EF-Tu.GTP.glyT-tRNA + 133 EF-Tu.GTP.glyU-tRNA + 247 EF-Tu.GTP.hisR-tRNA + 247 EF-Tu.GTP.ile1-tRNA + 19 EF-Tu.GTP.ile2-tRNA + 532 EF-Tu.GTP.leu1-tRNA + 57 EF-Tu.GTP.leu2-tRNA + 133 EF-Tu.GTP.leuU-tRNA + 38 EF-Tu.GTP.leuZ-tRNA + 285 EF-Tu.GTP.lys1-tRNA + 95 EF-Tu.GTP.met1-tRNA + 190 EF-Tu.GTP.phe1-tRNA + 190 EF-Tu.GTP.pro1-tRNA + 38 EF-Tu.GTP.pro2-tRNA + 19 EF-Tu.GTP.proL-tRNA + 19 EF-Tu.GTP.proM-tRNA + 38 EF-Tu.GTP.ser1-tRNA + 114 EF-Tu.GTP.ser2-tRNA + 57 EF-Tu.GTP.ser3-tRNA + 38 EF-Tu.GTP.serT-tRNA + 171 EF-Tu.GTP.serV-tRNA + 114 EF-Tu.GTP.thr1-tRNA + 38 EF-Tu.GTP.thr2-tRNA + 76 EF-Tu.GTP.thr3-tRNA + 152 EF-Tu.GTP.trpT-tRNA + 95 EF-Tu.GTP.tyr1-tRNA + 285 EF-Tu.GTP.val1-tRNA + 76 EF-Tu.GTP.val2-tRNA + 95 EF-Tu.GTP.val3-tRNA + 31255 mg2 + rib_ini_b3744_19 → rib_70_elo1_b3744_19_cplx | several | - | - | -
tl_elo_b3744_19_rib2 | 6232 H2O + rib_70_elo1_b3744_19_cplx → 6232 EF-G.GDP + 6232 EF-Tu.GDP + 418 ala1_tRNA + 95 ala2_tRNA + 342 arg1_tRNA + 19 argX_tRNA + 57 asn1_tRNA + 456 asp1_tRNA + 38 cysT_tRNA + 19 fmet_tRNA + 247 gln1_tRNA + 133 gln2_tRNA + 437 glu1_tRNA + 380 gly1_tRNA + 38 glyT_tRNA + 133 glyU_tRNA + 12464 H+ + 247 hisR_tRNA + 247 ile1_tRNA + 19 ile2_tRNA + 513 leu1_tRNA + 57 leu2_tRNA + 133 leuU_tRNA + 38 leuZ_tRNA + 285 lys1_tRNA + 95 met1_tRNA + 31255 mg2 + 190 phe1_tRNA + 12464 Phosphate + 190 pro1_tRNA + 38 pro2_tRNA + 19 proL_tRNA + 19 proM_tRNA + rib_70_elo2_b3744_19_cplx + 38 ser1_tRNA + 114 ser2_tRNA + 57 ser3_tRNA + 38 serT_tRNA + 171 serV_tRNA + 114 thr1_tRNA + 38 thr2_tRNA + 76 thr3_tRNA + 152 trpT_tRNA + 95 tyr1_tRNA + 285 val1_tRNA + 76 val2_tRNA + 95 val3_tRNA | several | - | - | -
tl_elo_b3744_1_rib1 | 329 EF-G.GTP + 22 EF-Tu.GTP.ala1-tRNA + 5 EF-Tu.GTP.ala2-tRNA + 18 EF-Tu.GTP.arg1-tRNA + EF-Tu.GTP.argX-tRNA + 3 EF-Tu.GTP.asn1-tRNA + 24 EF-Tu.GTP.asp1-tRNA + 2 EF-Tu.GTP.cysT-tRNA + 13 EF-Tu.GTP.gln1-tRNA + 7 EF-Tu.GTP.gln2-tRNA + 23 EF-Tu.GTP.glu1-tRNA + 20 EF-Tu.GTP.gly1-tRNA + 2 EF-Tu.GTP.glyT-tRNA + 7 EF-Tu.GTP.glyU-tRNA + 13 EF-Tu.GTP.hisR-tRNA + 13 EF-Tu.GTP.ile1-tRNA + EF-Tu.GTP.ile2-tRNA + 28 EF-Tu.GTP.leu1-tRNA + 3 EF-Tu.GTP.leu2-tRNA + 7 EF-Tu.GTP.leuU-tRNA + 2 EF-Tu.GTP.leuZ-tRNA + 15 EF-Tu.GTP.lys1-tRNA + 5 EF-Tu.GTP.met1-tRNA + 10 EF-Tu.GTP.phe1-tRNA + 10 EF-Tu.GTP.pro1-tRNA + 2 EF-Tu.GTP.pro2-tRNA + EF-Tu.GTP.proL-tRNA + EF-Tu.GTP.proM-tRNA + 2 EF-Tu.GTP.ser1-tRNA + 6 EF-Tu.GTP.ser2-tRNA + 3 EF-Tu.GTP.ser3-tRNA + 2 EF-Tu.GTP.serT-tRNA + 9 EF-Tu.GTP.serV-tRNA + 6 EF-Tu.GTP.thr1-tRNA + 2 EF-Tu.GTP.thr2-tRNA + 4 EF-Tu.GTP.thr3-tRNA + 8 EF-Tu.GTP.trpT-tRNA + 5 EF-Tu.GTP.tyr1-tRNA + 15 EF-Tu.GTP.val1-tRNA + 4 EF-Tu.GTP.val2-tRNA + 5 EF-Tu.GTP.val3-tRNA + 1645 mg2 + rib_ini_b3744_1 → rib_70_elo1_b3744_1_cplx | several | - | - | -
tl_elo_b3744_1_rib2 | 328 H2O + rib_70_elo1_b3744_1_cplx → 328 EF-G.GDP + 328 EF-Tu.GDP + 22 ala1_tRNA + 5 ala2_tRNA + 18 arg1_tRNA + argX_tRNA + 3 asn1_tRNA + 24 asp1_tRNA + 2 cysT_tRNA + fmet_tRNA + 13 gln1_tRNA + 7 gln2_tRNA + 23 glu1_tRNA + 20 gly1_tRNA + 2 glyT_tRNA + 7 glyU_tRNA + 656 H+ + 13 hisR_tRNA + 13 ile1_tRNA + ile2_tRNA + 27 leu1_tRNA + 3 leu2_tRNA + 7 leuU_tRNA + 2 leuZ_tRNA + 15 lys1_tRNA + 5 met1_tRNA + 1645 mg2 + 10 phe1_tRNA + 656 Phosphate + 10 pro1_tRNA + 2 pro2_tRNA + proL_tRNA + proM_tRNA + rib_70_elo2_b3744_1_cplx + 2 ser1_tRNA + 6 ser2_tRNA + 3 ser3_tRNA + 2 serT_tRNA + 9 serV_tRNA + 6 thr1_tRNA + 2 thr2_tRNA + 4 thr3_tRNA + 8 trpT_tRNA + 5 tyr1_tRNA + 15 val1_tRNA + 4 val2_tRNA + 5 val3_tRNA | several | - | - | -
tl_elo_b3744_9_rib1 | 2961 EF-G.GTP + 198 EF-Tu.GTP.ala1-tRNA + 45 EF-Tu.GTP.ala2-tRNA + 162 EF-Tu.GTP.arg1-tRNA + 9 EF-Tu.GTP.argX-tRNA + 27 EF-Tu.GTP.asn1-tRNA + 216 EF-Tu.GTP.asp1-tRNA + 18 EF-Tu.GTP.cysT-tRNA + 117 EF-Tu.GTP.gln1-tRNA + 63 EF-Tu.GTP.gln2-tRNA + 207 EF-Tu.GTP.glu1-tRNA + 180 EF-Tu.GTP.gly1-tRNA + 18 EF-Tu.GTP.glyT-tRNA + 63 EF-Tu.GTP.glyU-tRNA + 117 EF-Tu.GTP.hisR-tRNA + 117 EF-Tu.GTP.ile1-tRNA + 9 EF-Tu.GTP.ile2-tRNA + 252 EF-Tu.GTP.leu1-tRNA + 27 EF-Tu.GTP.leu2-tRNA + 63 EF-Tu.GTP.leuU-tRNA + 18 EF-Tu.GTP.leuZ-tRNA + 135 EF-Tu.GTP.lys1-tRNA + 45 EF-Tu.GTP.met1-tRNA + 90 EF-Tu.GTP.phe1-tRNA + 90 EF-Tu.GTP.pro1-tRNA + 18 EF-Tu.GTP.pro2-tRNA + 9 EF-Tu.GTP.proL-tRNA + 9 EF-Tu.GTP.proM-tRNA + 18 EF-Tu.GTP.ser1-tRNA + 54 EF-Tu.GTP.ser2-tRNA + 27 EF-Tu.GTP.ser3-tRNA + 18 EF-Tu.GTP.serT-tRNA + 81 EF-Tu.GTP.serV-tRNA + 54 EF-Tu.GTP.thr1-tRNA + 18 EF-Tu.GTP.thr2-tRNA + 36 EF-Tu.GTP.thr3-tRNA + 72 EF-Tu.GTP.trpT-tRNA + 45 EF-Tu.GTP.tyr1-tRNA + 135 EF-Tu.GTP.val1-tRNA + 36 EF-Tu.GTP.val2-tRNA + 45 EF-Tu.GTP.val3-tRNA + 14805 mg2 + rib_ini_b3744_9 → rib_70_elo1_b3744_9_cplx | several | - | - | -
tl_elo_b3744_9_rib2 | 2952 H2O + rib_70_elo1_b3744_9_cplx → 2952 EF-G.GDP + 2952 EF-Tu.GDP + 198 ala1_tRNA + 45 ala2_tRNA + 162 arg1_tRNA + 9 argX_tRNA + 27 asn1_tRNA + 216 asp1_tRNA + 18 cysT_tRNA + 9 fmet_tRNA + 117 gln1_tRNA + 63 gln2_tRNA + 207 glu1_tRNA + 180 gly1_tRNA + 18 glyT_tRNA + 63 glyU_tRNA + 5904 H+ + 117 hisR_tRNA + 117 ile1_tRNA + 9 ile2_tRNA + 243 leu1_tRNA + 27 leu2_tRNA + 63 leuU_tRNA + 18 leuZ_tRNA + 135 lys1_tRNA + 45 met1_tRNA + 14805 mg2 + 90 phe1_tRNA + 5904 Phosphate + 90 pro1_tRNA + 18 pro2_tRNA + 9 proL_tRNA + 9 proM_tRNA + rib_70_elo2_b3744_9_cplx + 18 ser1_tRNA + 54 ser2_tRNA + 27 ser3_tRNA + 18 serT_tRNA + 81 serV_tRNA + 54 thr1_tRNA + 18 thr2_tRNA + 36 thr3_tRNA + 72 trpT_tRNA + 45 tyr1_tRNA + 135 val1_tRNA + 36 val2_tRNA + 45 val3_tRNA | several | - | - | -
tl_elo_b3766_1_rib1 | 31 EF-G.GTP + 3 EF-Tu.GTP.ala1-tRNA + EF-Tu.GTP.ala2-tRNA + 2 EF-Tu.GTP.arg1-tRNA + EF-Tu.GTP.cysT-tRNA + 2 EF-Tu.GTP.glyT-tRNA + EF-Tu.GTP.glyU-tRNA + 5 EF-Tu.GTP.ile1-tRNA + EF-Tu.GTP.leu1-tRNA + 2 EF-Tu.GTP.leuU-tRNA + EF-Tu.GTP.leuW-tRNA + EF-Tu.GTP.lys1-tRNA + EF-Tu.GTP.pro1-tRNA + EF-Tu.GTP.proM-tRNA + 2 EF-Tu.GTP.serV-tRNA + EF-Tu.GTP.thrU-tRNA + 5 EF-Tu.GTP.val1-tRNA + EF-Tu.GTP.val2-tRNA + 155 mg2 + rib_ini_b3766_1 → rib_70_elo1_b3766_1_cplx | several | - | - | -